pyruvate fermentation to hexanol (engineered) in an organism or community that the file does not name
Subsystem of C_beijerinckii_791 (DriesClose/Validation-PaRMMoSaHN), a genome-scale metabolic model of an organism or community that the file does not name. It holds 40 reactions and 12 genes.

reaction | equation | compartment | EC | gene rule | PMID
rxn01451_c0: (S)-3-Hydroxybutanoyl-CoA:NAD+ oxidoreductase | NAD + (S)-3-Hydroxybutyryl-CoA <=> H+ + NADH + Acetoacetyl-CoA | cytosol | 1.1.1.35 | HFBJIN_01740 or HFBJIN_19555 | -
rxn00178_c0: Acetyl-CoA:acetyl-CoA C-acetyltransferase | 2 Acetyl-CoA <=> CoA + Acetoacetyl-CoA | cytosol | 2.3.1.16, 2.3.1.9 | HFBJIN_02335 or HFBJIN_18645 | -
rxn02167_c0: (S)-3-Hydroxybutanoyl-CoA hydro-lyase | (S)-3-Hydroxybutyryl-CoA <=> H2O + Crotonyl-CoA | cytosol | 4.2.1.55 | HFBJIN_01720 or HFBJIN_10555 or HFBJIN_23100 | -
rxn00868_c0: Butanoyl-CoA:(acceptor) 2,3-oxidoreductase | H+ + NADH + Crotonyl-CoA => NAD + Butyryl-CoA | cytosol | 1.3.1.44 | HFBJIN_10850 | -
rxn00874_c0: butanoyl-CoA:acetyl-CoA C-butanoyltransferase | Acetyl-CoA + Butyryl-CoA <=> CoA + 3-Oxohexanoyl-CoA | cytosol | 2.3.1.9, 2.3.1.16 | HFBJIN_02335 or HFBJIN_18645 | -
rxn03249_c0: (S)-Hydroxyhexanoyl-CoA:NAD+ oxidoreductase | NAD + (S)-Hydroxyhexanoyl-CoA <=> H+ + NADH + 3-Oxohexanoyl-CoA | cytosol | 1.1.1.35 | HFBJIN_01740 or HFBJIN_05825 or HFBJIN_19555 | -
rxn02168_c0: (3R)-3-Hydroxybutanoyl-CoA hydro-lyase | (R)-3-Hydroxybutanoyl-CoA <=> H2O + Crotonyl-CoA | cytosol | 4.2.1.55 | HFBJIN_01720 or HFBJIN_10555 or HFBJIN_23100 | -
rxn03874_c0: rxn03874 | H2O + H+ + Crotonyl-CoA <=> 3-Hydroxybutanoyl-CoA | cytosol | 4.2.1.55 | HFBJIN_01720 or HFBJIN_10555 or HFBJIN_23100 | -
rxn02911_c0: (S)-3-Hydroxydodecanoyl-CoA hydro-lyase | (S)-3-Hydroxydodecanoyl-CoA <=> H2O + (2E)-Dodecenoyl-CoA | cytosol | 4.2.1.74 | HFBJIN_01720 or HFBJIN_10555 or HFBJIN_23100 | -
rxn03239_c0: (S)-3-Hydroxyhexadecanoyl-CoA:NAD+ oxidoreductase | NAD + (S)-3-Hydroxyhexadecanoyl-CoA <=> H+ + NADH + 3-Oxopalmitoyl-CoA | cytosol | 1.1.1.35 | HFBJIN_01740 or HFBJIN_05825 or HFBJIN_19555 | -
rxn03240_c0: (S)-3-Hydroxyhexadecanoyl-CoA hydro-lyase | (S)-3-Hydroxyhexadecanoyl-CoA <=> H2O + (2E)-Hexadecenoyl-CoA | cytosol | 4.2.1.74 | HFBJIN_01720 or HFBJIN_10555 or HFBJIN_23100 | -
rxn03242_c0: (S)-3-Hydroxydodecanoyl-CoA:NAD+ oxidoreductase | NAD + (S)-3-Hydroxydodecanoyl-CoA <=> H+ + NADH + 3-Oxododecanoyl-CoA | cytosol | 1.1.1.35 | HFBJIN_01740 or HFBJIN_05825 or HFBJIN_19555 | -
rxn03244_c0: (S)-Hydroxydecanoyl-CoA:NAD+ oxidoreductase | NAD + (S)-Hydroxydecanoyl-CoA <=> H+ + NADH + 3-Oxodecanoyl-CoA | cytosol | 1.1.1.35 | HFBJIN_01740 or HFBJIN_05825 or HFBJIN_19555 | -
rxn03245_c0: (S)-Hydroxydecanoyl-CoA hydro-lyase | (S)-Hydroxydecanoyl-CoA <=> H2O + (2E)-Decenoyl-CoA | cytosol | 4.2.1.74 | HFBJIN_01720 or HFBJIN_10555 or HFBJIN_23100 | -
rxn03246_c0: (S)-Hydroxyoctanoyl-CoA:NAD+ oxidoreductase | NAD + (S)-Hydroxyoctanoyl-CoA <=> H+ + NADH + 3-Oxooctanoyl-CoA | cytosol | 1.1.1.35 | HFBJIN_01740 or HFBJIN_05825 or HFBJIN_19555 | -
rxn03247_c0: (S)-Hydroxyoctanoyl-CoA hydro-lyase | (S)-Hydroxyoctanoyl-CoA <=> H2O + (2E)-Octenoyl-CoA | cytosol | 4.2.1.74 | HFBJIN_01720 or HFBJIN_10555 or HFBJIN_23100 | -
rxn03250_c0: (S)-Hydroxyhexanoyl-CoA hydro-lyase | (S)-Hydroxyhexanoyl-CoA <=> H2O + (2E)-Hexenoyl-CoA | cytosol | 4.2.1.74 | HFBJIN_01720 or HFBJIN_10555 or HFBJIN_23100 | -
rxn10010_c0: trans-2-hexenoyl-CoA  reductase (NAD+) | H+ + NADH + (2E)-Hexenoyl-CoA => NAD + Hexanoyl-CoA | cytosol | 1.3.1.44 | HFBJIN_10850 | -
rxn03287_c0: 3alpha,7alpha,24-trihydroxy-5beta-cholestanoyl-CoA:NAD+ oxidoreductase | NAD + 3alpha,7alpha,24-Trihydroxy-5beta-cholestanoyl-CoA <=> H+ + NADH + 3alpha,7alpha-Dihydroxy-5beta-24-oxocholestanoyl-CoA | cytosol | 1.1.1.35 | HFBJIN_01740 or HFBJIN_19555 | -
rxn03289_c0: 3alpha,7alpha,12alpha,24-tetrahydroxy-5beta-cholestanoyl-CoA:NAD+ oxidoreductase | NAD + 3alpha,7alpha,12alpha,24-Tetrahydroxy-5beta-cholestanoyl-CoA <=> H+ + NADH + 3alpha,7alpha,12alpha-Trihydroxy-5beta-24-oxocholestanoyl-CoA | cytosol | 1.1.1.35 | HFBJIN_01740 or HFBJIN_19555 | -
rxn15495_c0: 3alpha,7alpha,12alpha,24-tetrahydroxy-5beta-cholestanoyl-CoA:NAD+ oxidoreductase | NAD + (24R,25R)-3alpha,7alpha,12alpha,24-Tetrahydroxy-5beta-cholestan-26- oyl-CoA <=> H+ + NADH + 3alpha,7alpha,12alpha-Trihydroxy-5beta-24-oxocholestanoyl-CoA | cytosol | 1.1.1.35 | HFBJIN_01740 or HFBJIN_19555 | -
rxn03860_c0: (3S)-3-Hydroxyacyl-CoA:NAD+ oxidoreductase | NAD + (Hydroxymethylphenyl)succinyl-CoA <=> H+ + NADH + Benzoylsuccinyl-CoA | cytosol | 1.1.1.35 | HFBJIN_01740 or HFBJIN_19555 | -
rxn04750_c0: (S)-3-hydroxyacyl-CoA:NAD+ oxidoreductase | H+ + NADH + 3-Oxoadipyl-CoA => NAD + (3S)-3-Hydroxyadipyl-CoA | cytosol | 1.1.1.35 | HFBJIN_01740 or HFBJIN_19555 | -
rxn06037_c0: (3S)-3-Hydroxyacyl-CoA:NAD+ oxidoreductase | NAD + (S)-3-Hydroxyacyl-CoA <=> H+ + NADH + 3-Oxoacyl-CoA | cytosol | 1.1.1.35 | HFBJIN_01740 or HFBJIN_05825 or HFBJIN_19555 | -
rxn06216_c0: (3S)-3-Hydroxyacyl-CoA hydro-lyase | (S)-3-Hydroxyacyl-CoA <=> H2O + trans-2-Enoyl-CoA | cytosol | 4.2.1.74 | HFBJIN_01720 or HFBJIN_10555 or HFBJIN_23100 | -
rxn06777_c0: (S)-3-Hydroxytetradecanoyl-CoA:NAD+ oxidoreductase | H+ + NADH + 3-Oxotetradecanoyl-CoA => NAD + (S)-3-Hydroxytetradecanoyl-CoA | cytosol | 1.1.1.35 | HFBJIN_01740 or HFBJIN_05825 or HFBJIN_19555 | -
rxn03241_c0: (S)-3-Hydroxytetradecanoyl-CoA hydro-lyase | (S)-3-Hydroxytetradecanoyl-CoA <=> H2O + (2E)-Tetradecenoyl-CoA | cytosol | 4.2.1.74 | HFBJIN_01720 or HFBJIN_10555 or HFBJIN_23100 | -
rxn07679_c0: rxn07679 | 3-Hydroxy-OPC8-CoA <=> H2O + trans-2-Enoyl-OPC8-CoA | cytosol | 4.2.1.74 | HFBJIN_01720 or HFBJIN_10555 or HFBJIN_23100 | -
rxn07680_c0: rxn07680 | NAD + 3-Hydroxy-OPC8-CoA <=> H+ + NADH + 3-Oxo-OPC8-CoA | cytosol | 1.1.1.35 | HFBJIN_01740 or HFBJIN_05825 or HFBJIN_19555 | -
rxn07683_c0: rxn07683 | 3-Hydroxy-OPC6-CoA <=> H2O + trans-2-Enoyl-OPC6-CoA | cytosol | 4.2.1.74 | HFBJIN_01720 or HFBJIN_10555 or HFBJIN_23100 | -
rxn07684_c0: rxn07684 | NAD + 3-Hydroxy-OPC6-CoA <=> H+ + NADH + 3-Oxo-OPC6-CoA | cytosol | 1.1.1.35 | HFBJIN_01740 or HFBJIN_05825 or HFBJIN_19555 | -
rxn07687_c0: rxn07687 | 3-Hydroxy-OPC4-CoA <=> H2O + trans-2-Enoyl-OPC4-CoA | cytosol | 4.2.1.74 | HFBJIN_01720 or HFBJIN_10555 or HFBJIN_23100 | -
rxn07688_c0: rxn07688 | NAD + 3-Hydroxy-OPC4-CoA <=> H+ + NADH + 3-Oxo-OPC4-CoA | cytosol | 1.1.1.35 | HFBJIN_01740 or HFBJIN_05825 or HFBJIN_19555 | -
rxn07883_c0: 3-hydroxy-5-methylhex-4-enoyl-CoA:NAD+ oxidoreductase | NAD + 3-Hydroxy-5-methylhex-4-enoyl-CoA <=> H+ + NADH + 5-Methyl-3-oxo-4-hexenoyl-CoA | cytosol | 1.1.1.35 | HFBJIN_01740 or HFBJIN_19555 | -
rxn08700_c0: 3-hydroxyacyl-CoA dehydrogenase (3-oxooctadecanoyl-CoA) | NAD + (S)-3-Hydroxyoctadecanoyl-CoA => H+ + NADH + 3-Oxostearoyl-CoA | cytosol | 1.1.1.35 | HFBJIN_01740 or HFBJIN_19555 | -
rxn15510_c0: 3-Hydroxy-2-methylpropanoate:NAD+ oxidoreductase | NAD + (2R)-3-hydroxy-2-methylpropanoate <=> H+ + NADH + (2S)-2-methyl-3-oxopropanoate | cytosol | 1.1.1.35 | HFBJIN_01740 or HFBJIN_19555 | -
rxn40585_c0: trans-2-enoyl-CoA reductase (NAD+) | H+ + NADH + 4-methylpent-2-enoyl-CoA => NAD + 4-methylpentanoyl-CoA | cytosol | 1.3.1.44 | HFBJIN_10850 | -
rxn05938_c0: pyruvate ferredoxin oxidoreductase | H+ + CO2 + Acetyl-CoA + 2 Reducedferredoxin <=> Pyruvate + CoA + 2 Oxidizedferredoxin | cytosol | 1.2.7.1, 1.2.7.2 | HFBJIN_07865 | -
rxn10951_c0: PDH2 | 2 H+ + Pyruvate + CoA + FMN => CO2 + Acetyl-CoA + FMNH2 | cytosol | 1.2.7.1, 1.2.7.2 | HFBJIN_07865 | -
rxn05940_c0: 2-oxobutanoate:ferredoxin 2-oxidoreductase (CoA-propionylating) | CoA + 2-Oxobutyrate + 2 Oxidizedferredoxin => H+ + CO2 + Propionyl-CoA + 2 Reducedferredoxin | cytosol | 1.2.7.1, 1.2.7.2 | HFBJIN_10270 or HFBJIN_19340 | -